AGORA 1.03 Eggerthella lenta DSM 2243: Vitamin B2 metabolism
Organism: Eggerthella lenta DSM 2243
4 reactions and 4 genes.

1. GTP diphosphokinase, EC 2.7.6.5
   ATP + GTP => AMP + Guanosine 3-diphosphate 5-triphosphate + H+  (cytosol)
   Genes: g.1738.peg.2301 or g.1738.peg.922

2. 5-Nucleotidase (dTMP), EC 3.1.3.35, 3.1.3.5, 3.1.3.89
   H2O + NMN => phosphate + N-Ribosylnicotinamide  (cytosol)
   Genes: g.1738.peg.582

3. Riboflavin Kinase, EC 2.7.1.26
   ATP + Riboflavin => ADP + FMN + H+  (cytosol)
   Genes: g.1738.peg.2794 and g.1738.peg.2794

4. FMN Adenylyltransferase, EC 2.7.7.2
   ATP + FMN + H+ => FAD + Diphosphate  (cytosol)
   Genes: g.1738.peg.2794 and g.1738.peg.2794

Genes: g.1738.peg.2794, g.1738.peg.2301, g.1738.peg.922, g.1738.peg.582